Pathway: Steroid degradation - Alteromonas stellipolaris LMG 21856
KEGG pathway asp00984
Organism: Alteromonas stellipolaris LMG 21856 (Prokaryotes > Bacteria > other Gammaproteobacteria > Alteromonas)
Derived from the reference map by orthology, which does not show that the pathway is active here.
Class: Metabolism > Xenobiotics biodegradation and metabolism

Reactions
3-[(3aS,4S,5R,7aS)-5-Hydroxy-7a-methyl-1-oxooctahydro-1H-inden-4-yl]-3-oxopropanoyl-CoA => Acetyl-CoA + (3aS,4S,5R,7aS)-5-Hydroxy-7a-methyl-1-oxooctahydro-1H-indene-4-carboxyl-CoA. 3-[(3aS,4S,5R,7aS)-5-Hydroxy-7a-methyl-1-oxooctahydro-1H-inden-4-yl]-3-oxopropanoyl-CoA + CoA <=> (3aS,4S,5R,7aS)-5-Hydroxy-7a-methyl-1-oxooctahydro-1H-indene-4-carboxyl-CoA + Acetyl-CoA (R13479, EC 2.3.1.16). Catalysed by acetyl-CoA acyltransferase: AOR13_1282, AOR13_2275, AOR13_2978.
9-Carboxy-6-methyl-3,7-dioxononanoyl-CoA => Acetyl-CoA + 7-Carboxy-4-methyl-5-oxoheptanoyl-CoA. 9-Carboxy-6-methyl-3,7-dioxononanoyl-CoA + CoA <=> 7-Carboxy-4-methyl-5-oxoheptanoyl-CoA + Acetyl-CoA (R13483, EC 2.3.1.16). Catalysed by acetyl-CoA acyltransferase: AOR13_1282, AOR13_2275, AOR13_2978.
3,24-Dioxocholest-4-en-26-oyl-CoA => Propanoyl-CoA + 3-Oxochol-4-en-24-oyl-CoA. 3,24-Dioxocholest-4-en-26-oyl-CoA + CoA <=> 3-Oxochol-4-en-24-oyl-CoA + Propanoyl-CoA (R13467, EC 2.3.1.16). Catalysed by acetyl-CoA acyltransferase: AOR13_1282, AOR13_2275, AOR13_2978.
3,22-Dioxochol-4-en-24-oyl-CoA => Acetyl-CoA + 3-Oxopregnene-20-carboxyl-CoA. 3,22-Dioxochol-4-en-24-oyl-CoA + CoA <=> 3-Oxopregnene-20-carboxyl-CoA + Acetyl-CoA (R13471, EC 2.3.1.16). Catalysed by acetyl-CoA acyltransferase: AOR13_1282, AOR13_2275, AOR13_2978.
